oh2_transposed_filled_constrained (YahyaFarooqi/AntiGEM): genome-scale metabolic model of Bacillus subtilis subsp. subtilis str. 168
File oh2_transposed_filled_constrained.xml in the GitHub repository YahyaFarooqi/AntiGEM.

The model has 356 reactions, 362 metabolites and 357 genes. Metabolites by compartment: cytosol 336, extracellular space 26.
The model file names no subsystems; reactions are grouped by the subsystem or pathway that their identifiers have in BiGG, VMH, KEGG or MetaCyc, so a group may be only a fragment of its pathway.

Subsystems (reactions, genes):
- Nucleotide Salvage Pathway: 30, 21
- Lipids: 28, 21
- Cofactor and Prosthetic Group Biosynthesis: 24, 24
- Exchange and demand reactions: 18, 0
- Membrane Lipid Metabolism: 17, 10
- Cell Envelope Biosynthesis: 17, 18
- Transport: 16, 29
- Purine and Pyrimidine Biosynthesis: 16, 15
- Valine, leucine, and isoleucine metabolism: 15, 14
- Tyrosine, Tryptophan, and Phenylalanine Metabolism: 12, 13
- Glycolysis / Gluconeogenesis: 10, 14
- Arginine and proline metabolism: 10, 15
- Amino acids and related molecules: 10, 10
- Transport, extracellular: 9, 7
- Threonine and Lysine Metabolism: 9, 11
- Cell wall: 9, 13
- Folate Metabolism: 8, 10
- Citric Acid Cycle: 7, 12
- Methionine Metabolism: 7, 6
- Fatty acid synthesis: 7, 9
- Histidine metabolism: 6, 6
- Alternate Carbon Metabolism: 6, 5
- Fatty Acid Degradation: 5, 9
- Pentose phosphate pathway: 5, 4
- Alanine and Aspartate Metabolism: 4, 6
- Glycine and Serine Metabolism: 4, 4
- Nucleotides and nucleic acids: 4, 6
- Membrane bioenergetics: 3, 10
- Valine, leucine and isoleucine degradation: 3, 4
- Pyruvate metabolism: 2, 2
- Coenzymes and prosthetic groups: 2, 2
- Biomass and maintenance functions: 2, 0
- Oxidative Phosphorylation: 2, 12
- Nucleotide Metabolism: 2, 2
- Purine metabolism: 2, 2
- Terpenoid backbone biosynthesis: 2, 0
- Teichoic acid biosynthesis: 2, 3
- Glutamate metabolism: 2, 3
- Glyoxylate and dicarboxylate metabolism: 2, 4
- Ubiquinone and other terpenoid-quinone biosynthesis: 1, 1
- Carbohydrate Metabolism: 1, 1
- Sulfur metabolism: 1, 1
- Alternate Carbon, Butanediol Metabolism: 1, 7
- Purine metabolism (De novo): 1, 2
- Glycerolipid metabolism: 1, 2
- ROS Detoxification: 1, 3
- Cholesterol metabolism: 1, 0
- Folate biosynthesis: 1, 1
- Butanoate metabolism: 1, 0
- Glycerophospholipid metabolism: 1, 1
- Pyrimidine metabolism: 1, 1
- Anaplerotic Reactions: 1, 1
- Nucleotides: 1, 1
- Carbohydrates and related molecules: 1, 3
- Phosphate and sulfur: 1, 2
- Aminosugars metabolism: 1, 2

Biomass reaction B subtilis biomass  demand: 0.000367 10-Formyltetrahydrofolate + 0.266902 L-Alanine + 0.00467 AMP + 0.193021 L-Arginine + 0.147987 L-Asparagine + 0.148014 L-Aspartate + 105.053 ATP + 0.003205 Calcium + 5e-06 Cardiolipin B subtilis + 0.000251 CDP + 0.001042 CMP + 0.038902 CTP + 0.05699 L-Cysteine + 0.00011 Diglucosyl 1 2 diacylglycerol + 0.022982 DATP + 0.01738 DCTP + 0.017398 DGTP + 0.022899 DTTP + 0.00345 Iron (Fe3+) + 0.00018 GDP + 0.260335 L-Glutamine + 0.260378 L-Glutamate + 0.408288 Glycine + 0.000503 GMP + 0.003624 Glycerol teichoic acid n45 unlinked unsubstituted + 0.002347 Glycerol teichoic acid n45 unlinked D ala substituted + 0.001819 Glycerol teichoic acid n45 unlinked glucose substituted + 0.062667 GTP + 105 H2O + 0.081739 L-Histidine + 0.269905 L-Isoleucine + 0.706312 Potassium + 0.346445 L-Leucine + 7e-06 Lipoteichoic acid n24 linked glucose substituted + 6e-06 Lipoteichoic acid n24 linked N acetyl D glucosamine + 1.8e-05 Lipoteichoic acid n24 linked D alanine substituted + 1.5e-05 Lipoteichoic acid n24 linked unsubstituted + 0.323093 L-Lysine + 2.2e-05 Lysylphophatidylglycerol + 8.6e-05 Monoglucosyl 1 2 diacylglycerol + 0.113326 L-Methionine + 0.101714 Magnesium + 0.000266 Menaquinol 7 + 0.016164 Nicotinamide adenine dinucleotide + 0.000934 Nicotinamide adenine dinucleotide phosphate + 0.000216 Nicotinamide adenine dinucleotide phosphate - reduced + 0.101817 Peptidoglycan subunit of Bacillus subtilis + 0.000176 Phosphatidylglycerol B subtils + 0.175939 L-Phenylalanine + 0.000918 Diphosphate + 0.160642 L-Proline + 0.00056 Phosphatidylethanolamine B subtilis + 0.216213 L-Serine + 6.6e-05 Triglucosyl 1 2 diacylglycerol + 0.003112 Minor teichoic acid acetylgalactosamine glucose phosphate n30 + 0.186317 L-Threonine + 0.054336 L-Tryptophan + 0.110824 L-Tyrosine + 0.041501 UTP + 0.306734 L-Valine => 104.997 ADP + 105 H+ + 104.986 Phosphate